One subsystem of 2702.469 (emmamglass/bacterialvaginosis_interactions), a genome-scale metabolic model of Gardnerella vaginalis: 4 reactions and 3 genes.
The model file names no subsystems; reactions are grouped by the subsystem or pathway that their identifiers have in BiGG, VMH, KEGG or MetaCyc, so a group may be only a fragment of its pathway.
Gene identifiers with a prefix, such as gvh:HMPREF9231_0304, appear to be sequence matches in KEGG and can belong to other species.

1. Propionyl-Coa Carboxylase, EC 6.4.1.3
   ATP + Propionyl-CoA + H2CO3 -> D-methylmalonyl-CoA + ADP + Phosphate + H+  (cytosol)
   Genes: gvh:HMPREF9231_0304 or gvg:HMPREF0421_21230

2. Valine Transaminase, EC 2.6.1.42, 2.6.1.6
   2-Oxoglutarate + L-Valine <-> L-Glutamate + 3-Methyl-2-oxobutanoate  (cytosol)
   Genes: gva:HMPREF0424_0858

3. Isoleucine Transaminase, EC 2.6.1.42
   L-Isoleucine + 2-Oxoglutarate <-> 3MOP + L-Glutamate  (cytosol)
   Genes: gva:HMPREF0424_0858

4. BRANCHED-CHAINAMINOTRANSFERLEU-RXN, EC 2.6.1.42, 2.6.1.6, 2.6.1.67
   L-Leucine + 2-Oxoglutarate <-> 4MOP + L-Glutamate  (cytosol)
   Genes: gva:HMPREF0424_0858

Subsystem: Valine, leucine and isoleucine degradation